A KEGG organism pathway
Organism: Sediminicola sp. YIK13 (Prokaryotes > Bacteria > Bacteroidota > Sediminicola)
Genes are placed on KEGG's reference pathway by orthology. The organism may not use every step.

Reaction sequence 1:
1. Acetyl-[acyl-carrier protein] + Malonyl-[acyl-carrier protein] => Acetoacetyl-[acp]. Acetyl-[acyl-carrier protein] + Malonyl-[acyl-carrier protein] <=> Acetoacetyl-[acp] + CO2 + Acyl-carrier protein (R04355, EC 2.3.1.179, 2.3.1.41). Catalysed by 3-oxoacyl-[acyl-carrier-protein] synthase I: SB49_03780; 3-oxoacyl-[acyl-carrier-protein] synthase II: SB49_12860.
2. Acetoacetyl-[acp] => (3R)-3-Hydroxybutanoyl-[acyl-carrier protein]. (3R)-3-Hydroxybutanoyl-[acyl-carrier protein] + NADP+ <=> Acetoacetyl-[acp] + NADPH + H+ (R04533, EC 1.1.1.100). Catalysed by 3-oxoacyl-[acyl-carrier protein] reductase: SB49_04480, SB49_08905.
3. (3R)-3-Hydroxybutanoyl-[acyl-carrier protein] => But-2-enoyl-[acyl-carrier protein]. (3R)-3-Hydroxybutanoyl-[acyl-carrier protein] <=> But-2-enoyl-[acyl-carrier protein] + H2O (R04428, EC 4.2.1.59). Catalysed by 3-hydroxyacyl-[acyl-carrier-protein] dehydratase: SB49_03775; UDP-3-O-[3-hydroxymyristoyl] N-acetylglucosamine deacetylase / 3-hydroxyacyl-[acyl-carrier-protein] dehydratase: SB49_04505.
4. But-2-enoyl-[acyl-carrier protein] => Butyryl-[acp]. Butyryl-[acp] + NAD+ <=> But-2-enoyl-[acyl-carrier protein] + NADH + H+ (R04429, EC 1.3.1.9). Catalysed by enoyl-[acyl-carrier protein] reductase I: SB49_05350; enoyl-[acyl-carrier protein] reductase II: SB49_01760. Alternatively: Butyryl-[acp] + NADP+ <=> But-2-enoyl-[acyl-carrier protein] + NADPH + H+ (R04430, EC 1.3.1.10, 1.3.1.104). Catalysed by enoyl-[acyl-carrier protein] reductase I: SB49_05350; enoyl-[acyl-carrier protein] reductase III: SB49_03770.
5. Butyryl-[acp] + Malonyl-[acyl-carrier protein] => 3-Oxohexanoyl-[acp]. Butyryl-[acp] + Malonyl-[acyl-carrier protein] <=> 3-Oxohexanoyl-[acp] + CO2 + Acyl-carrier protein (R04952, EC 2.3.1.179, 2.3.1.41). Catalysed by 3-oxoacyl-[acyl-carrier-protein] synthase I: SB49_03780; 3-oxoacyl-[acyl-carrier-protein] synthase II: SB49_12860.
6. 3-Oxohexanoyl-[acp] => (3R)-3-Hydroxyhexanoyl-[acyl-carrier protein]. (3R)-3-Hydroxyhexanoyl-[acyl-carrier protein] + NADP+ <=> 3-Oxohexanoyl-[acp] + NADPH + H+ (R04953, EC 1.1.1.100). Catalysed by 3-oxoacyl-[acyl-carrier protein] reductase: SB49_04480, SB49_08905.
7. (3R)-3-Hydroxyhexanoyl-[acyl-carrier protein] => trans-Hex-2-enoyl-[acp]. (3R)-3-Hydroxyhexanoyl-[acyl-carrier protein] <=> trans-Hex-2-enoyl-[acp] + H2O (R04954, EC 4.2.1.59). Catalysed by 3-hydroxyacyl-[acyl-carrier-protein] dehydratase: SB49_03775; UDP-3-O-[3-hydroxymyristoyl] N-acetylglucosamine deacetylase / 3-hydroxyacyl-[acyl-carrier-protein] dehydratase: SB49_04505.
8. trans-Hex-2-enoyl-[acp] => Hexanoyl-[acp]. Hexanoyl-[acp] + NAD+ <=> trans-Hex-2-enoyl-[acp] + NADH + H+ (R04955, EC 1.3.1.9). Catalysed by enoyl-[acyl-carrier protein] reductase I: SB49_05350; enoyl-[acyl-carrier protein] reductase II: SB49_01760. Alternatively: Hexanoyl-[acp] + NADP+ <=> trans-Hex-2-enoyl-[acp] + NADPH + H+ (R04956, EC 1.3.1.10, 1.3.1.104). Catalysed by enoyl-[acyl-carrier protein] reductase I: SB49_05350; enoyl-[acyl-carrier protein] reductase III: SB49_03770.
9. Hexanoyl-[acp] + Malonyl-[acyl-carrier protein] => 3-Oxooctanoyl-[acp]. Hexanoyl-[acp] + Malonyl-[acyl-carrier protein] <=> 3-Oxooctanoyl-[acp] + CO2 + Acyl-carrier protein (R04957, EC 2.3.1.179, 2.3.1.41). Catalysed by 3-oxoacyl-[acyl-carrier-protein] synthase I: SB49_03780; 3-oxoacyl-[acyl-carrier-protein] synthase II: SB49_12860.
10. 3-Oxooctanoyl-[acp] => (3R)-3-Hydroxyoctanoyl-[acyl-carrier protein]. (3R)-3-Hydroxyoctanoyl-[acyl-carrier protein] + NADP+ <=> 3-Oxooctanoyl-[acp] + NADPH + H+ (R04536, EC 1.1.1.100). Catalysed by 3-oxoacyl-[acyl-carrier protein] reductase: SB49_04480, SB49_08905.
11. (3R)-3-Hydroxyoctanoyl-[acyl-carrier protein] => trans-Oct-2-enoyl-[acp]. (3R)-3-Hydroxyoctanoyl-[acyl-carrier protein] <=> trans-Oct-2-enoyl-[acp] + H2O (R04537, EC 4.2.1.59). Catalysed by 3-hydroxyacyl-[acyl-carrier-protein] dehydratase: SB49_03775; UDP-3-O-[3-hydroxymyristoyl] N-acetylglucosamine deacetylase / 3-hydroxyacyl-[acyl-carrier-protein] dehydratase: SB49_04505.
12. trans-Oct-2-enoyl-[acp] => Octanoyl-[acp]. Octanoyl-[acp] + NAD+ <=> trans-Oct-2-enoyl-[acp] + NADH + H+ (R04958, EC 1.3.1.9). Catalysed by enoyl-[acyl-carrier protein] reductase I: SB49_05350; enoyl-[acyl-carrier protein] reductase II: SB49_01760. Alternatively: Octanoyl-[acp] + NADP+ <=> trans-Oct-2-enoyl-[acp] + NADPH + H+ (R04959, EC 1.3.1.10, 1.3.1.104). Catalysed by enoyl-[acyl-carrier protein] reductase I: SB49_05350; enoyl-[acyl-carrier protein] reductase III: SB49_03770.
13. Octanoyl-[acp] + Malonyl-[acyl-carrier protein] => 3-Oxodecanoyl-[acp]. Octanoyl-[acp] + Malonyl-[acyl-carrier protein] <=> 3-Oxodecanoyl-[acp] + CO2 + Acyl-carrier protein (R04960, EC 2.3.1.179, 2.3.1.41). Catalysed by 3-oxoacyl-[acyl-carrier-protein] synthase I: SB49_03780; 3-oxoacyl-[acyl-carrier-protein] synthase II: SB49_12860.
14. 3-Oxodecanoyl-[acp] => (3R)-3-Hydroxydecanoyl-[acyl-carrier protein]. (3R)-3-Hydroxydecanoyl-[acyl-carrier protein] + NADP+ <=> 3-Oxodecanoyl-[acp] + NADPH (R04534, EC 1.1.1.100). Catalysed by 3-oxoacyl-[acyl-carrier protein] reductase: SB49_04480, SB49_08905.
15. (3R)-3-Hydroxydecanoyl-[acyl-carrier protein] => trans-Dec-2-enoyl-[acp]. (3R)-3-Hydroxydecanoyl-[acyl-carrier protein] <=> trans-Dec-2-enoyl-[acp] + H2O (R04535, EC 4.2.1.59). Catalysed by 3-hydroxyacyl-[acyl-carrier-protein] dehydratase: SB49_03775; UDP-3-O-[3-hydroxymyristoyl] N-acetylglucosamine deacetylase / 3-hydroxyacyl-[acyl-carrier-protein] dehydratase: SB49_04505.
16. trans-Dec-2-enoyl-[acp] => Decanoyl-[acp]. Decanoyl-[acp] + NAD+ <=> trans-Dec-2-enoyl-[acp] + NADH + H+ (R04961, EC 1.3.1.9). Catalysed by enoyl-[acyl-carrier protein] reductase I: SB49_05350; enoyl-[acyl-carrier protein] reductase II: SB49_01760. Alternatively: Decanoyl-[acp] + NADP+ <=> trans-Dec-2-enoyl-[acp] + NADPH + H+ (R04962, EC 1.3.1.10, 1.3.1.104). Catalysed by enoyl-[acyl-carrier protein] reductase I: SB49_05350; enoyl-[acyl-carrier protein] reductase III: SB49_03770.
17. Decanoyl-[acp] + Malonyl-[acyl-carrier protein] => 3-Oxododecanoyl-[acp]. Decanoyl-[acp] + Malonyl-[acyl-carrier protein] <=> 3-Oxododecanoyl-[acp] + CO2 + Acyl-carrier protein (R04963, EC 2.3.1.179, 2.3.1.41). Catalysed by 3-oxoacyl-[acyl-carrier-protein] synthase I: SB49_03780; 3-oxoacyl-[acyl-carrier-protein] synthase II: SB49_12860.
18. 3-Oxododecanoyl-[acp] => (3R)-3-Hydroxydodecanoyl-[acyl-carrier protein]. (3R)-3-Hydroxydodecanoyl-[acyl-carrier protein] + NADP+ <=> 3-Oxododecanoyl-[acp] + NADPH + H+ (R04964, EC 1.1.1.100). Catalysed by 3-oxoacyl-[acyl-carrier protein] reductase: SB49_04480, SB49_08905.
19. (3R)-3-Hydroxydodecanoyl-[acyl-carrier protein] => trans-Dodec-2-enoyl-[acp]. (3R)-3-Hydroxydodecanoyl-[acyl-carrier protein] <=> trans-Dodec-2-enoyl-[acp] + H2O (R04965, EC 4.2.1.59). Catalysed by 3-hydroxyacyl-[acyl-carrier-protein] dehydratase: SB49_03775; UDP-3-O-[3-hydroxymyristoyl] N-acetylglucosamine deacetylase / 3-hydroxyacyl-[acyl-carrier-protein] dehydratase: SB49_04505.
20. trans-Dodec-2-enoyl-[acp] => Dodecanoyl-[acyl-carrier protein]. Dodecanoyl-[acyl-carrier protein] + NAD+ <=> trans-Dodec-2-enoyl-[acp] + NADH + H+ (R04724, EC 1.3.1.9). Catalysed by enoyl-[acyl-carrier protein] reductase I: SB49_05350; enoyl-[acyl-carrier protein] reductase II: SB49_01760. Alternatively: Dodecanoyl-[acyl-carrier protein] + NADP+ <=> trans-Dodec-2-enoyl-[acp] + NADPH + H+ (R04725, EC 1.3.1.10, 1.3.1.104). Catalysed by enoyl-[acyl-carrier protein] reductase I: SB49_05350; enoyl-[acyl-carrier protein] reductase III: SB49_03770.
21. Dodecanoyl-[acyl-carrier protein] + Malonyl-[acyl-carrier protein] => 3-Oxotetradecanoyl-[acp]. Dodecanoyl-[acyl-carrier protein] + Malonyl-[acyl-carrier protein] <=> 3-Oxotetradecanoyl-[acp] + CO2 + Acyl-carrier protein (R04726, EC 2.3.1.179, 2.3.1.41). Catalysed by 3-oxoacyl-[acyl-carrier-protein] synthase I: SB49_03780; 3-oxoacyl-[acyl-carrier-protein] synthase II: SB49_12860.
22. 3-Oxotetradecanoyl-[acp] => (3R)-3-Hydroxytetradecanoyl-[acyl-carrier protein]. (3R)-3-Hydroxytetradecanoyl-[acyl-carrier protein] + NADP+ <=> 3-Oxotetradecanoyl-[acp] + NADPH + H+ (R04566, EC 1.1.1.100). Catalysed by 3-oxoacyl-[acyl-carrier protein] reductase: SB49_04480, SB49_08905.
23. (3R)-3-Hydroxytetradecanoyl-[acyl-carrier protein] => trans-Tetradec-2-enoyl-[acp]. (3R)-3-Hydroxytetradecanoyl-[acyl-carrier protein] <=> trans-Tetradec-2-enoyl-[acp] + H2O (R04568, EC 4.2.1.59). Catalysed by 3-hydroxyacyl-[acyl-carrier-protein] dehydratase: SB49_03775; UDP-3-O-[3-hydroxymyristoyl] N-acetylglucosamine deacetylase / 3-hydroxyacyl-[acyl-carrier-protein] dehydratase: SB49_04505.
24. trans-Tetradec-2-enoyl-[acp] => Tetradecanoyl-[acp]. Tetradecanoyl-[acp] + NAD+ <=> trans-Tetradec-2-enoyl-[acp] + NADH + H+ (R04966, EC 1.3.1.9). Catalysed by enoyl-[acyl-carrier protein] reductase I: SB49_05350; enoyl-[acyl-carrier protein] reductase II: SB49_01760. Alternatively: Tetradecanoyl-[acp] + NADP+ <=> trans-Tetradec-2-enoyl-[acp] + NADPH + H+ (R04967, EC 1.3.1.10, 1.3.1.104). Catalysed by enoyl-[acyl-carrier protein] reductase I: SB49_05350; enoyl-[acyl-carrier protein] reductase III: SB49_03770.
25. Tetradecanoyl-[acp] + Malonyl-[acyl-carrier protein] => 3-Oxohexadecanoyl-[acp]. Tetradecanoyl-[acp] + Malonyl-[acyl-carrier protein] <=> 3-Oxohexadecanoyl-[acp] + CO2 + Acyl-carrier protein (R04968, EC 2.3.1.179, 2.3.1.41). Catalysed by 3-oxoacyl-[acyl-carrier-protein] synthase I: SB49_03780; 3-oxoacyl-[acyl-carrier-protein] synthase II: SB49_12860.
26. 3-Oxohexadecanoyl-[acp] => (3R)-3-Hydroxypalmitoyl-[acyl-carrier protein]. (3R)-3-Hydroxypalmitoyl-[acyl-carrier protein] + NADP+ <=> 3-Oxohexadecanoyl-[acp] + NADPH + H+ (R04543, EC 1.1.1.100). Catalysed by 3-oxoacyl-[acyl-carrier protein] reductase: SB49_04480, SB49_08905.
27. (3R)-3-Hydroxypalmitoyl-[acyl-carrier protein] => trans-Hexadec-2-enoyl-[acp]. (3R)-3-Hydroxypalmitoyl-[acyl-carrier protein] <=> trans-Hexadec-2-enoyl-[acp] + H2O (R04544, EC 4.2.1.59). Catalysed by 3-hydroxyacyl-[acyl-carrier-protein] dehydratase: SB49_03775; UDP-3-O-[3-hydroxymyristoyl] N-acetylglucosamine deacetylase / 3-hydroxyacyl-[acyl-carrier-protein] dehydratase: SB49_04505.
28. trans-Hexadec-2-enoyl-[acp] => Hexadecanoyl-[acp]. Hexadecanoyl-[acp] + NAD+ <=> trans-Hexadec-2-enoyl-[acp] + NADH + H+ (R04969, EC 1.3.1.9). Catalysed by enoyl-[acyl-carrier protein] reductase I: SB49_05350; enoyl-[acyl-carrier protein] reductase II: SB49_01760. Alternatively: Hexadecanoyl-[acp] + NADP+ <=> trans-Hexadec-2-enoyl-[acp] + NADPH + H+ (R04970, EC 1.3.1.10, 1.3.1.104). Catalysed by enoyl-[acyl-carrier protein] reductase I: SB49_05350; enoyl-[acyl-carrier protein] reductase III: SB49_03770.

Reaction sequence 2 (genes listed for only part of it):
1. Acetyl-CoA => Malonyl-CoA. ATP + Acetyl-CoA + HCO3- <=> ADP + Orthophosphate + Malonyl-CoA (R00742, EC 6.4.1.2). Catalysed by acetyl-CoA carboxylase, biotin carboxylase subunit: SB49_12495; acetyl-CoA carboxylase carboxyl transferase subunit alpha: SB49_01560; acetyl-CoA carboxylase carboxyl transferase subunit beta: SB49_00355; acetyl-CoA carboxylase biotin carboxyl carrier protein: SB49_10825, SB49_12490.
2. Malonyl-CoA => Malonyl-[acyl-carrier protein]. Malonyl-CoA + Acyl-carrier protein <=> CoA + Malonyl-[acyl-carrier protein] (R01626, EC 2.3.1.39). Catalysed by [acyl-carrier-protein] S-malonyltransferase: SB49_14880.
3. From the substrate of step 1: Acetyl-CoA => Acetyl-[acyl-carrier protein]. Reaction R01624. No gene is listed for this step.
4. Acetyl-[acyl-carrier protein] + Malonyl-[acyl-carrier protein] => Acetoacetyl-[acp]. Reaction R04355 (SB49_03780, SB49_12860), as in step 1 of reaction sequence 1.
* Alternative to steps 3-4: Acetyl-CoA + Malonyl-[acyl-carrier protein] => Acetoacetyl-[acp]. Acetyl-CoA + Malonyl-[acyl-carrier protein] <=> Acetoacetyl-[acp] + CoA + CO2 (R10707, EC 2.3.1.180). Catalysed by 3-oxoacyl-[acyl-carrier-protein] synthase III: SB49_01165, SB49_08975, SB49_12485.

Reaction sequence 3 (genes listed for only part of it):
1. Palmitoyl-CoA => trans-Hexadec-2-enoyl-CoA. Palmitoyl-CoA + FAD <=> trans-Hexadec-2-enoyl-CoA + FADH2 (R01279, EC 1.3.8.7). Catalysed by acyl-CoA dehydrogenase: SB49_03935.
2. trans-Hexadec-2-enoyl-CoA <=> (S)-3-Hydroxyhexadecanoyl-CoA. Reaction R04738. No gene is listed for this step.
3. (S)-3-Hydroxyhexadecanoyl-CoA <=> 3-Oxopalmitoyl-CoA. (S)-3-Hydroxyhexadecanoyl-CoA + NAD+ <=> 3-Oxopalmitoyl-CoA + NADH + H+ (R04737, EC 1.1.1.35). Catalysed by 3-hydroxyacyl-CoA dehydrogenase: SB49_05935.
4. 3-Oxopalmitoyl-CoA <=> Tetradecanoyl-CoA + Acetyl-CoA. Tetradecanoyl-CoA + Acetyl-CoA <=> CoA + 3-Oxopalmitoyl-CoA (R03991, EC 2.3.1.16). Catalysed by acetyl-CoA acyltransferase: SB49_05945.
5. Tetradecanoyl-CoA => trans-Tetradec-2-enoyl-CoA. Tetradecanoyl-CoA + FAD <=> trans-Tetradec-2-enoyl-CoA + FADH2 (R03990, EC 1.3.8.7). Catalysed by acyl-CoA dehydrogenase: SB49_03935.
6. trans-Tetradec-2-enoyl-CoA <=> (S)-3-Hydroxytetradecanoyl-CoA. Reaction R04740. No gene is listed for this step.
7. (S)-3-Hydroxytetradecanoyl-CoA <=> 3-Oxotetradecanoyl-CoA. (S)-3-Hydroxytetradecanoyl-CoA + NAD+ <=> 3-Oxotetradecanoyl-CoA + NADH (R04739, EC 1.1.1.35). Catalysed by 3-hydroxyacyl-CoA dehydrogenase: SB49_05935.
8. 3-Oxotetradecanoyl-CoA <=> Lauroyl-CoA + Acetyl-CoA. Lauroyl-CoA + Acetyl-CoA <=> CoA + 3-Oxotetradecanoyl-CoA (R03858, EC 2.3.1.16). Catalysed by acetyl-CoA acyltransferase: SB49_05945.
9. Lauroyl-CoA => 2-trans-Dodecenoyl-CoA. Lauroyl-CoA + FAD <=> 2-trans-Dodecenoyl-CoA + FADH2 (R03857, EC 1.3.8.7). Catalysed by acyl-CoA dehydrogenase: SB49_03935.
10. 2-trans-Dodecenoyl-CoA <=> (S)-3-Hydroxydodecanoyl-CoA. Reaction R04170. No gene is listed for this step.
11. (S)-3-Hydroxydodecanoyl-CoA <=> 3-Oxododecanoyl-CoA. (S)-3-Hydroxydodecanoyl-CoA + NAD+ <=> 3-Oxododecanoyl-CoA + NADH + H+ (R04741, EC 1.1.1.35). Catalysed by 3-hydroxyacyl-CoA dehydrogenase: SB49_05935.
12. 3-Oxododecanoyl-CoA <=> Decanoyl-CoA + Acetyl-CoA. Decanoyl-CoA + Acetyl-CoA <=> CoA + 3-Oxododecanoyl-CoA (R04742, EC 2.3.1.16). Catalysed by acetyl-CoA acyltransferase: SB49_05945.
13. Decanoyl-CoA => trans-Dec-2-enoyl-CoA. Decanoyl-CoA + FAD <=> trans-Dec-2-enoyl-CoA + FADH2 (R04754, EC 1.3.8.7). Catalysed by acyl-CoA dehydrogenase: SB49_03935.
14. trans-Dec-2-enoyl-CoA <=> (S)-Hydroxydecanoyl-CoA. Reaction R04744. No gene is listed for this step.
15. (S)-Hydroxydecanoyl-CoA <=> 3-Oxodecanoyl-CoA. (S)-Hydroxydecanoyl-CoA + NAD+ <=> 3-Oxodecanoyl-CoA + NADH + H+ (R04743, EC 1.1.1.35). Catalysed by 3-hydroxyacyl-CoA dehydrogenase: SB49_05935.
16. 3-Oxodecanoyl-CoA <=> Octanoyl-CoA + Acetyl-CoA. Octanoyl-CoA + Acetyl-CoA <=> CoA + 3-Oxodecanoyl-CoA (R03778, EC 2.3.1.16). Catalysed by acetyl-CoA acyltransferase: SB49_05945.
17. Octanoyl-CoA => trans-Oct-2-enoyl-CoA. Octanoyl-CoA + FAD <=> trans-Oct-2-enoyl-CoA + FADH2 (R03777, EC 1.3.8.7). Catalysed by acyl-CoA dehydrogenase: SB49_03935.
18. trans-Oct-2-enoyl-CoA <=> (S)-3-Hydroxyoctanoyl-CoA. Reaction R04746. No gene is listed for this step.
19. (S)-3-Hydroxyoctanoyl-CoA <=> 3-Oxooctanoyl-CoA. (S)-3-Hydroxyoctanoyl-CoA + NAD+ <=> 3-Oxooctanoyl-CoA + NADH + H+ (R04745, EC 1.1.1.35). Catalysed by 3-hydroxyacyl-CoA dehydrogenase: SB49_05935.
20. 3-Oxooctanoyl-CoA <=> Hexanoyl-CoA + Acetyl-CoA. Hexanoyl-CoA + Acetyl-CoA <=> CoA + 3-Oxooctanoyl-CoA (R04747, EC 2.3.1.16). Catalysed by acetyl-CoA acyltransferase: SB49_05945.
21. Hexanoyl-CoA => trans-Hex-2-enoyl-CoA. Hexanoyl-CoA + FAD <=> trans-Hex-2-enoyl-CoA + FADH2 (R04751, EC 1.3.8.7). Catalysed by acyl-CoA dehydrogenase: SB49_03935.
22. trans-Hex-2-enoyl-CoA <=> (S)-Hydroxyhexanoyl-CoA. Reaction R04749. No gene is listed for this step.
23. (S)-Hydroxyhexanoyl-CoA <=> 3-Oxohexanoyl-CoA. (S)-Hydroxyhexanoyl-CoA + NAD+ <=> 3-Oxohexanoyl-CoA + NADH + H+ (R04748, EC 1.1.1.35). Catalysed by 3-hydroxyacyl-CoA dehydrogenase: SB49_05935.
24. 3-Oxohexanoyl-CoA <=> Butanoyl-CoA + Acetyl-CoA. Acetyl-CoA + Butanoyl-CoA <=> CoA + 3-Oxohexanoyl-CoA (R01177, EC 2.3.1.16, 2.3.1.9). Catalysed by acetyl-CoA C-acetyltransferase: SB49_02145; acetyl-CoA acyltransferase: SB49_05945.
25. Butanoyl-CoA <=> Crotonoyl-CoA. Butanoyl-CoA + FAD <=> FADH2 + Crotonoyl-CoA (R01175, EC 1.3.8.7). Catalysed by acyl-CoA dehydrogenase: SB49_03935.
26. Crotonoyl-CoA <=> (S)-3-Hydroxybutanoyl-CoA. Reaction R03026. No gene is listed for this step.
27. (S)-3-Hydroxybutanoyl-CoA <=> Acetoacetyl-CoA. (S)-3-Hydroxybutanoyl-CoA + NAD+ <=> Acetoacetyl-CoA + NADH + H+ (R01975, EC 1.1.1.35). Catalysed by 3-hydroxyacyl-CoA dehydrogenase: SB49_05935.
28. Acetoacetyl-CoA <=> Acetyl-CoA. 2 Acetyl-CoA <=> CoA + Acetoacetyl-CoA (R00238, EC 2.3.1.16, 2.3.1.9). Catalysed by acetyl-CoA C-acetyltransferase: SB49_02145; acetyl-CoA acyltransferase: SB49_05945.

Further reactions:
* Hexadecanoic acid => Palmitoyl-CoA. ATP + Hexadecanoic acid + CoA <=> AMP + Palmitoyl-CoA + Diphosphate (R01280, EC 6.2.1.3). Catalysed by long-chain-fatty-acid---CoA ligase: SB49_05925.
* Hexadecanoyl-[acp] => 3-Oxostearoyl-[acp]. Hexadecanoyl-[acp] + Malonyl-[acyl-carrier protein] <=> 3-Oxostearoyl-[acp] + Acyl-carrier protein + CO2 (R07762, EC 2.3.1.179, 2.3.1.41). Catalysed by 3-oxoacyl-[acyl-carrier-protein] synthase I: SB49_03780; 3-oxoacyl-[acyl-carrier-protein] synthase II: SB49_12860.
* 3-Oxostearoyl-[acp] => (3R)-3-Hydroxyoctadecanoyl-[acyl-carrier protein]. 3-Oxostearoyl-[acp] + NADPH + H+ <=> (3R)-3-Hydroxyoctadecanoyl-[acyl-carrier protein] + NADP+ (R07763, EC 1.1.1.100). Catalysed by 3-oxoacyl-[acyl-carrier protein] reductase: SB49_04480, SB49_08905.
* (3R)-3-Hydroxyoctadecanoyl-[acyl-carrier protein] => (2E)-Octadecenoyl-[acp]. (3R)-3-Hydroxyoctadecanoyl-[acyl-carrier protein] <=> (2E)-Octadecenoyl-[acp] + H2O (R07764, EC 2.3.1.-, 4.2.1.-). Catalysed by 3-hydroxyacyl-[acyl-carrier-protein] dehydratase: SB49_03775.
* (2E)-Octadecenoyl-[acp] => Octadecanoyl-[acyl-carrier protein]. (2E)-Octadecenoyl-[acp] + NADH + H+ <=> Octadecanoyl-[acyl-carrier protein] + NAD+ (R07765, EC 1.3.1.9). Catalysed by enoyl-[acyl-carrier protein] reductase I: SB49_05350; enoyl-[acyl-carrier protein] reductase II: SB49_01760.
* Links Octadecanoyl-[acyl-carrier protein] and Oleoyl-[acyl-carrier protein]. Octadecanoyl-[acyl-carrier protein] + 2 Reduced ferredoxin + Oxygen + 2 H+ <=> Oleoyl-[acyl-carrier protein] + 2 Oxidized ferredoxin + 2 H2O (R03370, EC 1.14.19.2). Catalysed by acyl-[acyl-carrier protein] desaturase: SB49_13005.
* Links Stearoyl-CoA and Oleoyl-CoA. Stearoyl-CoA + 2 Ferrocytochrome b5 + Oxygen + 2 H+ <=> Oleoyl-CoA + 2 Ferricytochrome b5 + 2 H2O (R02222, EC 1.14.19.1). Catalysed by stearoyl-CoA desaturase (Delta-9 desaturase): SB49_03810.

The pathway described above: Fatty acid metabolism - Sediminicola sp. YIK13
KEGG pathway syi01212
Class: Pathway map

Modules complete in this genome:
* beta-Oxidation, acyl-CoA synthesis (M00086)
* Fatty acid biosynthesis, initiation (M00082)
* Fatty acid biosynthesis, elongation (M00083)

Related pathways:
* Citrate cycle (TCA cycle)
